O-glycan degradation in Streptococcus sanguinis SK340
Subsystem of AGORA2 Streptococcus sanguinis SK340, a genome-scale metabolic model of Streptococcus sanguinis SK340, version 2.01. It holds 5 reactions and 4 genes.

reaction | equation | compartment | EC | gene rule | PMID
GD1BS: GD1b synthase | CMP-N-acetyl-beta-neuraminate(2-) + ganglioside GM1 ⇌ CMP + GD1b + H+ | cytosol | - | HMPREF9387_RS02365 or HMPREF9387_RS03105 | -
GD2S: GD2 synthase | N-Acetyl-D-galactosaminyl-1,4-beta-N-acetylneuraminyl-2,3-alpha-D- galactosyl-1,4-beta-D-glucosylceramide + CMP-N-acetyl-beta-neuraminate(2-) ⇌ CMP + GD2 + H+ | cytosol | - | HMPREF9387_RS02365 or HMPREF9387_RS03105 | -
GQ1S: GQ1 synthase | CMP-N-acetyl-beta-neuraminate(2-) + GT1a ⇌ CMP + GQ1 + H+ | cytosol | - | HMPREF9387_RS02365 or HMPREF9387_RS03105 | -
GT1BS: GT1b synthase | CMP-N-acetyl-beta-neuraminate(2-) + N-acetylneuraminosyl-D-galactosyl-N-acetyl-D-galactosaminyl-(N-acetylneuraminosyl)-D-galactosyl-D-glucosylceramide dianion ⇌ CMP + GT1b + H+ | cytosol | - | HMPREF9387_RS03105 or HMPREF9387_RS02365 | -
NEU23: Sialidase, Cytosol (Neu2) | GT1b + H2O → N-acetylneuraminate + GD1b | cytosol | - | HMPREF9387_RS05335 or HMPREF9387_RS09530 | -

Genes: HMPREF9387_RS02365, HMPREF9387_RS03105, HMPREF9387_RS05335, HMPREF9387_RS09530